A KEGG organism pathway
Organism: Proteus mirabilis HI4320 (Prokaryotes > Bacteria > Enterobacteria > Proteus)
Derived from the reference map by orthology, which does not show that the pathway is active here.

Reaction sequence 1
1. Pyruvate => (S)-2-Acetolactate. (S)-2-Acetolactate + CO2 <=> 2 Pyruvate (R00226, EC 2.2.1.6). Catalysed by acetolactate synthase I/II/III large subunit: ilvG (PMI3299), ilvB (PMI3519), budB (PMI1058); acetolactate synthase I/III small subunit: ilvN (PMI3520); acetolactate synthase II small subunit: ilvM (PMI3300).
2. (S)-2-Acetolactate <=> 3-Hydroxy-3-methyl-2-oxobutanoic acid (R05071, EC 1.1.1.86). Catalysed by ketol-acid reductoisomerase: ilvC (PMI3305).
3. 3-Hydroxy-3-methyl-2-oxobutanoic acid <=> (R)-2,3-Dihydroxy-3-methylbutanoate. (R)-2,3-Dihydroxy-3-methylbutanoate + NADP+ <=> 3-Hydroxy-3-methyl-2-oxobutanoic acid + NADPH + H+ (R04440, EC 1.1.1.86). Catalysed by ketol-acid reductoisomerase: ilvC.
* Alternative to steps 2-3: (S)-2-Acetolactate => (R)-2,3-Dihydroxy-3-methylbutanoate. (R)-2,3-Dihydroxy-3-methylbutanoate + NADP+ <=> (S)-2-Acetolactate + NADPH + H+ (R04439, EC 1.1.1.86). Catalysed by ketol-acid reductoisomerase: ilvC.
4. (R)-2,3-Dihydroxy-3-methylbutanoate => 3-Methyl-2-oxobutanoic acid. (R)-2,3-Dihydroxy-3-methylbutanoate <=> 3-Methyl-2-oxobutanoic acid + H2O (R04441, EC 4.2.1.9). Catalysed by dihydroxy-acid dehydratase: ilvD (PMI3302).
5. 3-Methyl-2-oxobutanoic acid => L-Valine. L-Valine + 2-Oxoglutarate <=> 3-Methyl-2-oxobutanoic acid + L-Glutamate (R01214, EC 2.6.1.42). Catalysed by branched-chain amino acid aminotransferase: ilvE (PMI3301).
6. New starting compound: 2-Oxobutanoate => (S)-2-Aceto-2-hydroxybutanoate. Pyruvate + 2-Oxobutanoate <=> (S)-2-Aceto-2-hydroxybutanoate + CO2 (R08648, EC 2.2.1.6). Catalysed by acetolactate synthase I/II/III large subunit: ilvG, ilvB, budB; acetolactate synthase I/III small subunit: ilvN; acetolactate synthase II small subunit: ilvM.
7. (S)-2-Aceto-2-hydroxybutanoate <=> (R)-3-Hydroxy-3-methyl-2-oxopentanoate (R05069, EC 1.1.1.86). Catalysed by ketol-acid reductoisomerase: ilvC.
8. (R)-3-Hydroxy-3-methyl-2-oxopentanoate <=> (R)-2,3-Dihydroxy-3-methylpentanoate. (R)-2,3-Dihydroxy-3-methylpentanoate + NADP+ <=> (R)-3-Hydroxy-3-methyl-2-oxopentanoate + NADPH + H+ (R05068, EC 1.1.1.86). Catalysed by ketol-acid reductoisomerase: ilvC.
9. (R)-2,3-Dihydroxy-3-methylpentanoate => (S)-3-Methyl-2-oxopentanoic acid. (R)-2,3-Dihydroxy-3-methylpentanoate <=> (S)-3-Methyl-2-oxopentanoic acid + H2O (R05070, EC 4.2.1.9). Catalysed by dihydroxy-acid dehydratase: ilvD.
10. (S)-3-Methyl-2-oxopentanoic acid => L-Isoleucine. L-Isoleucine + 2-Oxoglutarate <=> (S)-3-Methyl-2-oxopentanoic acid + L-Glutamate (R02199, EC 2.6.1.42). Catalysed by branched-chain amino acid aminotransferase: ilvE.

Reaction sequence 2
1. 3-Methyl-2-oxobutanoic acid + Acetyl-CoA => alpha-Isopropylmalate. alpha-Isopropylmalate + CoA <=> Acetyl-CoA + 3-Methyl-2-oxobutanoic acid + H2O (R01213, EC 2.3.3.13). Catalysed by 2-isopropylmalate synthase: leuA (PMI2084).
2. alpha-Isopropylmalate <=> (2R,3S)-3-Isopropylmalate. alpha-Isopropylmalate <=> 2-Isopropylmaleate + H2O (R03968, EC 4.2.1.33). Catalysed by 3-isopropylmalate/(R)-2-methylmalate dehydratase large subunit: leuC (PMI2086); 3-isopropylmalate/(R)-2-methylmalate dehydratase small subunit: leuD (PMI2087). Then: (2R,3S)-3-Isopropylmalate <=> 2-Isopropylmaleate + H2O (R04001, EC 4.2.1.33). Catalysed by 3-isopropylmalate/(R)-2-methylmalate dehydratase large subunit: leuC; 3-isopropylmalate/(R)-2-methylmalate dehydratase small subunit: leuD.
3. (2R,3S)-3-Isopropylmalate => 4-Methyl-2-oxopentanoate. (2R,3S)-3-Isopropylmalate + NAD+ <=> (2S)-2-Isopropyl-3-oxosuccinate + NADH + H+ (R04426, EC 1.1.1.85). Catalysed by 3-isopropylmalate dehydrogenase: leuB (PMI2085). Then: 4-Methyl-2-oxopentanoate + CO2 <=> (2S)-2-Isopropyl-3-oxosuccinate (R01652). Non-enzymatic.

Reaction sequence 3 (genes listed for only part of it)
1. Pyruvate => (R)-2-Methylmalate. Reaction R07399. No gene is listed for this step.
2. (R)-2-Methylmalate => 2-Methylmaleate. (R)-2-Methylmalate <=> 2-Methylmaleate + H2O (R03896, EC 4.2.1.35). Catalysed by 3-isopropylmalate/(R)-2-methylmalate dehydratase large subunit: leuC; 3-isopropylmalate/(R)-2-methylmalate dehydratase small subunit: leuD.
3. 2-Methylmaleate => D-erythro-3-Methylmalate. 2-Methylmaleate + H2O <=> D-erythro-3-Methylmalate (R03898, EC 4.2.1.35). Catalysed by 3-isopropylmalate/(R)-2-methylmalate dehydratase large subunit: leuC; 3-isopropylmalate/(R)-2-methylmalate dehydratase small subunit: leuD.
4. D-erythro-3-Methylmalate => 2-Oxobutanoate. 2-Oxobutanoate + CO2 + NADH + H+ <=> D-erythro-3-Methylmalate + NAD+ (R00994, EC 1.1.1.85). Catalysed by 3-isopropylmalate dehydrogenase: leuB.

Further reactions
* L-Threonine => 2-Oxobutanoate. L-Threonine <=> 2-Oxobutanoate + Ammonia (R00996, EC 4.3.1.19). Catalysed by threonine dehydratase: ilvA (PMI3303).
* 3-Methyl-2-oxobutanoic acid <=> L-Valine. L-Valine + Pyruvate <=> 3-Methyl-2-oxobutanoic acid + L-Alanine (R01215, EC 2.6.1.66). Catalysed by valine--pyruvate aminotransferase: avtA (PMI2852); alanine-synthesizing transaminase: PMI1765.
* L-Leucine <=> 4-Methyl-2-oxopentanoate. L-Leucine + 2-Oxoglutarate <=> 4-Methyl-2-oxopentanoate + L-Glutamate (R01090, EC 2.6.1.42). Catalysed by branched-chain amino acid aminotransferase: ilvE.

This pathway is Valine, leucine and isoleucine biosynthesis - Proteus mirabilis HI4320.
KEGG pathway pmr00290
Class: Metabolism > Amino acid metabolism

Modules complete in this genome
* Valine/isoleucine biosynthesis, pyruvate => valine / 2-oxobutanoate => isoleucine (M00019)
* Isoleucine biosynthesis, threonine => 2-oxobutanoate => isoleucine (M00570)
* Leucine biosynthesis, 2-oxoisovalerate => 2-oxoisocaproate (M00432)
